# Homologous recombination - Bifidobacterium animalis subsp. lactis Bl12
KEGG pathway bani03440
Organism: Bifidobacterium animalis subsp. lactis Bl12 (Prokaryotes > Bacteria > Actinomycetota > Bifidobacterium)
Genes are placed on KEGG's reference pathway by orthology. The organism may not use every step.
Class: Genetic Information Processing > Replication and repair

Homologous recombination (HR) is essential for the accurate repair of DNA double-strand breaks (DSBs), potentially lethal lesions. HR takes place in the late S-G2 phase of the cell cycle and involves the generation of a single-stranded region of DNA, followed by strand invasion, formation of a Holliday junction, DNA synthesis using the intact strand as a template, branch migration and resolution. It is investigated that RecA/Rad51 family proteins play a central role. The breast cancer susceptibility protein Brca2 and the RecQ helicase BLM (Bloom syndrome mutated) are tumor suppressors that maintain genome integrity, at least in part, through HR.

Genes
* BL12_02690: single-stranded DNA-binding protein [K03111]
* BL12_07470: single-stranded DNA-binding protein [K03111]
* recF (BL12_00015): DNA replication and repair protein RecF [K03629]
* recO (BL12_06255): DNA repair protein RecO [K03584]
* recR (BL12_01065): recombination mediator RecR [K06187]
* recA (BL12_05555): recombinase RecA [K03553]
* ruvA (BL12_04105): Holliday junction branch migration protein RuvA [K03550]
* ruvB (BL12_04100): Holliday junction branch migration DNA helicase RuvB [K03551; EC 5.6.2.4]
* ruvC (BL12_04110): crossover junction endodeoxyribonuclease RuvC [K01159; EC 3.1.21.10]
* BL12_00100: ATP-binding protein [K03655; EC 5.6.2.4]
* BL12_01310: ATP-dependent DNA helicase RecG [K03655; EC 5.6.2.4]
* dnaE (BL12_06145): DNA polymerase III subunit alpha [K02337; EC 2.7.7.7]
* dnaN (BL12_00010): DNA polymerase III subunit beta [K02338; EC 2.7.7.7]
* dnaX (BL12_01060): DNA polymerase III subunit gamma/tau [K02343; EC 2.7.7.7]
* holA (BL12_03785): DNA polymerase III subunit delta [K02340; EC 2.7.7.7]
* BL12_01125: DNA polymerase III subunit delta' [K02341; EC 2.7.7.7]
* BL12_06400: 3'-5' exonuclease [K02342; EC 2.7.7.7]
* BL12_03170: primosomal protein N' [K04066; EC 5.6.2.4]
